One subsystem of blankName (saracardoso/Metabolic_Models), a genome-scale metabolic model of Homo sapiens: 10 reactions and 4 genes.

1. MAR03960, EC 1.15.1.1
   2 H+ + 2 O2- -> H2O2 + O2  (cytosol)
   Genes: SOD3 or SOD2 or SOD1
   Evidence: PMID 17603022, 6240978, 7876265
   KEGG R00275; MetaNetX MNXR104498

2. MAR03980, EC 1.11.1.6
   2 H2O2 -> 2 H2O + O2  (cytosol)
   Genes: CAT
   Evidence: PMID 12054464, 1657986
   Rhea 20310, 20309; KEGG R00009; MetaNetX MNXR96455

3. MAR03982, EC 1.11.1.6
   2 H2O2 -> 2 H2O + O2  (mitochondria)
   Genes: CAT
   Evidence: PMID 12054464, 1657986
   Rhea 20310, 20309; KEGG R00009; MetaNetX MNXR96455

4. MAR04767, EC 2.4.1.95
   bilirubin + bilirubin-bisglucuronoside -> 2 bilirubin-monoglucuronoside  (endoplasmic reticulum)
   KEGG R00062; MetaNetX MNXR106368

5. MAR06608
   hydroxide -> hydroxyl radical  (cytosol) Closed in the default model.

6. MAR08409, EC 1.15.1.1
   2 H+ + 2 O2- -> H2O2 + O2  (extracellular)
   Genes: SOD3
   Rhea 20697, 20696; KEGG R00275; MetaNetX MNXR104498

7. MAR08410, EC 1.15.1.1
   2 H+ + 2 O2- -> H2O2 + O2  (mitochondria)
   Genes: SOD2
   KEGG R00275; MetaNetX MNXR104498

8. MAR08413, EC 1.15.1.1
   2 H+ + 2 O2- -> H2O2 + O2  (nucleus)
   Genes: SOD1
   Rhea 20697, 20696; KEGG R00275; MetaNetX MNXR104498

9. MAR08415, EC 1.15.1.1
   2 H+ + 2 O2- -> H2O2 + O2  (peroxisome)
   Genes: SOD1
   Rhea 20697, 20696; KEGG R00275; MetaNetX MNXR104498

10. Catalase
   2 H2O2 -> 2 H2O + O2  (endoplasmic reticulum)
   Rhea 20310, 20309

Subsystem: ROS detoxification